One subsystem of 1224745.3 (emmamglass/PATHGENN), a genome-scale metabolic model of Clostridioides difficile BJ08: 4 reactions and 4 genes.
The model file names no subsystems; reactions are grouped by the subsystem or pathway that their identifiers have in BiGG, VMH, KEGG or MetaCyc, so a group may be only a fragment of its pathway.
The model names genes by KEGG entries, such as bacc:BRDCF_p905. These are probably homologs, not this organism's own genes.

1. Udp-2,3-Bis(3-Hydroxytetradecanoyl)Glucosamine:2,3-Bis-(3-Hydroxytetradecanoyl)-Alpha-D-Glucosaminyl-1-Phosphate 2,3-Bis(3-Hydroxytetradecanoyl)-Glucosaminyltransferase, EC 2.4.1.182
   UDP-2,3-bis(3-hydroxytetradecanoyl)glucosamine + Lipid X <-> Lipid A disaccharide + UDP  (cytosol)
   Genes: bacc:BRDCF_p905

2. Endotoxin Synthesis (myristoyl transferase), EC 2.3.1.-
   kdo2-lipid a + ACP <-> Lauroyl-KDO2-lipid IV(A) + Myristoyl-ACP  (cytosol)
   Genes: btrh:F543_17070

3. 3-Deoxy-Manno-Octulosonate-8-Phosphatase, EC 3.1.3.45
   3-Deoxy-D-manno-octulosonate8-phosphate + H2O -> Phosphate + KDO  (cytosol)
   Genes: era:ERE_05920

4. CTP:3-deoxy-D-manno-octulosonate cytidylyltransferase, EC 2.7.7.38
   KDO + CTP -> CMP-KDO + PPi + H+  (cytosol)
   Genes: cmed:FE773_05215

Subsystem: Lipopolysaccharide biosynthesis